One subsystem of 2702.94 (emmamglass/bacterialvaginosis_interactions), a genome-scale metabolic model of Gardnerella vaginalis: 6 reactions and 2 genes.
The model file names no subsystems; reactions are grouped by the subsystem or pathway that their identifiers have in BiGG, VMH, KEGG or MetaCyc, so a group may be only a fragment of its pathway.
Identifiers like llu:AKJ09_01258 are KEGG genes, often of other species, which seem to stand in for this genome's matching genes.

reaction | equation | compartment | EC | gene rule | PMID
4-carboxymethylenebut-2-en-4-olide lactonohydrolase | trans-4-Carboxymethylenebut-2-en-4-olide + H2O <-> Maleylacetate + H+ | cytosol | 3.1.1.45 | llu:AKJ09_01258 | -
4-Carboxymethylenebut-2-en-4-olide lactonohydrolase | 4-Carboxymethylenebut-2-en-4-olide + H2O <-> H+ + Maleylacetate | cytosol | 3.1.1.45 | llu:AKJ09_01258 | -
4-carboxymethylenebut-2-en-4-olide lactonohydrolase | 2,5-Dichloro-carboxymethylenebut-2-en-4-olide + H2O -> 2,5-Dichloro-4-oxohex-2-enedioate + H+ | cytosol | 3.1.1.45 | llu:AKJ09_01258 | -
2,3,5-trichlorodienelactone lactonohydrolase | 2,3,5-Trichlorodienelactone + H2O -> 2,3,5-Trichloromaleylacetate + H+ | cytosol | 3.1.1.45 | llu:AKJ09_01258 | -
Protoanemonin lactonohydrolase | Protoanemonin + H2O <-> cis-Acetylacrylate + H+ | cytosol | 3.1.1.45 | llu:AKJ09_01258 | -
Chloroacetic acid halidohydrolase | Chloroacetic acid + H2O <-> H+ + Cl- + Glycolate | cytosol | 3.8.1.2, 3.8.1.3 | ton:TON_1169 | -

Subsystem: Chlorocyclohexane and chlorobenzene degradation